Lactobacillus delbrueckii subsp. jakobsenii ZN7a-9 = DSM 26046 (Tjmoutinho/Lactobacillus): Pyruvate metabolism
Organism: Lactobacillus delbrueckii subsp. jakobsenii
8 reactions and 16 genes.
The model file names no subsystems; reactions are grouped by the subsystem or pathway that their identifiers have in BiGG, VMH, KEGG or MetaCyc, so a group may be only a fragment of its pathway.

1. (R)-Lactate:ferricytochrome-c 2-oxidoreductase (rxn00146_c), EC 1.1.2.4
   2 Cytochrome c3+ + D-Lactate <-> Pyruvate + 2 H+ + 2 Cytochrome c2+  (cytosol)
   Genes: 1217420_._6_._peg_._1066 or 1217420_._6_._peg_._1231 or 1217420_._6_._peg_._193 or 1217420_._6_._peg_._468

2. Pyruvate:oxygen 2-oxidoreductase (phosphorylating) (rxn00152_c), EC 1.2.3.3
   O2 + Phosphate + Pyruvate + H+ -> CO2 + H2O2 + Acetylphosphate  (cytosol)
   Genes: 1217420_._6_._peg_._1710 or 1217420_._6_._peg_._379

3. diphosphate:acetate phosphotransferase (rxn00230_c), EC 2.7.2.12
   PPi + Acetate <-> Phosphate + Acetylphosphate  (cytosol)
   Genes: 1217420_._6_._peg_._1921 or 1217420_._6_._peg_._1922 or 1217420_._6_._peg_._1923 or 1217420_._6_._peg_._1924 or 1217420_._6_._peg_._62

4. ATP:pyruvate,water phosphotransferase (rxn00147_c), EC 2.7.9.2
   H2O + ATP + Pyruvate -> Phosphate + AMP + Phosphoenolpyruvate + 3 H+  (cytosol)
   Genes: 1217420_._6_._peg_._1712

5. phosphate:oxaloacetate carboxy-lyase (adding phosphate;phosphoenolpyruvate-forming) (rxn00251_c), EC 4.1.1.31
   Phosphate + Oxaloacetate + H+ <-> H2O + CO2 + Phosphoenolpyruvate  (cytosol)
   Genes: 1217420_._6_._peg_._802

6. (R)-Lactate:NAD+ oxidoreductase (rxn00500_c), EC 1.1.1.28
   NAD + D-Lactate <-> NADH + Pyruvate + H+  (cytosol)
   Genes: (1217420_._6_._peg_._1066 or 1217420_._6_._peg_._1231 or 1217420_._6_._peg_._193 or 1217420_._6_._peg_._468) or (1217420_._6_._peg_._1066 or 1217420_._6_._peg_._1231 or 1217420_._6_._peg_._193 or 1217420_._6_._peg_._468)

7. (S)-Lactate:ferricytochrome-c 2-oxidoreductase (rxn00145_c), EC 1.1.2.3
   2 Cytochrome c3+ + L-Lactate <-> Pyruvate + 2 H+ + 2 Cytochrome c2+  (cytosol)
   Genes: 1217420_._6_._peg_._455 or 1217420_._6_._peg_._486

8. oxaloacetate carboxy-lyase (pyruvate-forming) (rxn00162_c), EC 1.1.1.38, 1.1.1.40, 4.1.1.112
   Oxaloacetate + H+ -> CO2 + Pyruvate  (cytosol)
   Genes: 1217420_._6_._peg_._1219